76857.9 (emmamglass/PATHGENN): Carbon fixation in photosynthetic organisms
Organism: Fusobacterium polymorphum
3 reactions and 3 genes.
The model file names no subsystems; reactions are grouped by the subsystem or pathway that their identifiers have in BiGG, VMH, KEGG or MetaCyc, so a group may be only a fragment of its pathway.
Identifiers like fhw:RN87_10160 are KEGG genes, often of other species, which seem to stand in for this genome's matching genes.

reaction | equation | compartment | EC | gene rule | PMID
rxn31366_c: Transketolase, Putative | D-fructose-6-phosphate + Glyceraldehyde3-phosphate ⇌ D-Xylulose5-phosphate + D-Erythrose4-phosphate | cytosol | 2.2.1.1 | fhw:RN87_10160 or fhw:RN87_10165 | -
rxn31868_c: Sedoheptulose 1,7-Bisphosphate D-Glyceraldehyde-3-Phosphate-Lyase | D-Erythrose4-phosphate + Glycerone-phosphate ⇌ Sedoheptulose 1,7-bisphosphate | cytosol | 4.1.2.-, 4.1.2.13 | fhw:RN87_10330 | -
rxn28982_c: Sedoheptulose-Bisphosphatase | H2O + Sedoheptulose 1,7-bisphosphate → Phosphate + Sedoheptulose7-phosphate | cytosol | 3.1.3.11, 3.1.3.37 | - | -